AGORA2 Escherichia coli J53: Fatty acid biosynthesis
Organism: Escherichia coli J53
3 reactions and 2 genes.

1. 3-Hydroxy-OPC4-CoA :NAD+ Oxidoreductase
   3-Hydroxy-OPC4-CoA + NAD+ <-> 3-Oxo-OPC4-CoA + H+ + NADH  (cytosol)
   Genes: OQE_RS14010 or OQE_RS00395

2. 3-Hydroxy-OPC6-CoA:NAD+ Oxidoreductase
   3-Hydroxy-OPC6-CoA + NAD+ <-> 3-Oxo-OPC6-CoA + H+ + NADH  (cytosol)
   Genes: OQE_RS00395 or OQE_RS14010

3. 3-Hydroxy-OPC8-CoA:NAD+ Oxidoreductase
   3-Hydroxy-OPC8-CoA + NAD+ <-> 3-Oxo-OPC8-CoA + H+ + NADH  (cytosol)
   Genes: OQE_RS00395 or OQE_RS14010